Lactobacillus plantarum strain RI-507 (Tjmoutinho/Lactobacillus): D-Glutamine and D-glutamate metabolism
Organism: Lactiplantibacillus plantarum
3 reactions and 3 genes.
The model file names no subsystems; reactions are grouped by the subsystem or pathway that their identifiers have in BiGG, VMH, KEGG or MetaCyc, so a group may be only a fragment of its pathway.

1. glutamate racemase (rxn00193_c), EC 5.1.1.3
   L-Glutamate ⇌ D-Glutamate  (cytosol)
   Genes: 1590_._372_._peg_._1813 or 1590_._372_._peg_._3038

2. UDP-N-acetylmuramoyl-L-alanine:D-glutamate ligase(ADP-forming) (rxn02008_c), EC 6.3.2.9
   ATP + D-Glutamate + UDP-N-acetylmuramoyl-L-alanine → ADP + Phosphate + H+ + UDP-N-acetylmuramoyl-L-alanyl-D-glutamate  (cytosol)
   Genes: 1590_._372_._peg_._1252

3. UDP-N-acetylmuramate:L-alanine ligase (ADP-forming) (rxn02286_c), EC 6.3.2.8
   ATP + L-Alanine + UDP-MurNAc → ADP + Phosphate + H+ + UDP-N-acetylmuramoyl-L-alanine  (cytosol)